unknown_taxon_SEED_model (freiburgermsu/CommScores): genome-scale metabolic model of an organism or community that the file does not name
File RP1.genome.mdl.sbml in the GitHub repository freiburgermsu/CommScores.

The model has 1883 reactions, 1723 metabolites and 3023 genes. Metabolites by compartment: cytosol 1363, extracellular 360.
The model file names no subsystems; reactions are grouped by the subsystem or pathway that their identifiers have in BiGG, VMH, KEGG or MetaCyc, so a group may be only a fragment of its pathway.

Subsystems (reactions, genes):
- Reactions with no subsystem: 405, 596
- Transport: 230, 821
- Exchange and demand reactions: 184, 0
- Purine metabolism: 92, 137
- Pyrimidine metabolism: 78, 92
- Arginine and proline metabolism: 41, 129
- Fatty acid biosynthesis: 35, 34
- Glycine, serine and threonine metabolism: 33, 90
- Cysteine and methionine metabolism: 32, 67
- Galactose metabolism: 28, 48
- Porphyrin and chlorophyll metabolism: 27, 41
- Phenylalanine, tyrosine and tryptophan biosynthesis: 23, 45
- Alanine, aspartate and glutamate metabolism: 22, 66
- Pentose phosphate pathway: 22, 73
- Pentose and glucuronate interconversions: 21, 51
- Folate biosynthesis: 20, 32
- Glycolysis / Gluconeogenesis: 20, 100
- Fatty acid elongation: 19, 13
- Fructose and mannose metabolism: 19, 37
- Phenylalanine metabolism: 19, 69
- Amino sugar and nucleotide sugar metabolism: 19, 34
- Lipopolysaccharide biosynthesis: 19, 34
- Nicotinate and nicotinamide metabolism: 18, 33
- Ubiquinone and other terpenoid-quinone biosynthesis: 18, 45
- Histidine metabolism: 15, 39
- Pantothenate and CoA biosynthesis: 14, 20
- Valine, leucine and isoleucine biosynthesis: 14, 30
- Pyruvate metabolism: 13, 41
- Benzoate degradation: 13, 37
- Vitamin B6 metabolism: 13, 27
- Terpenoid backbone biosynthesis: 12, 17
- Fatty Acid Degradation: 12, 19
- Lysine biosynthesis: 12, 19
- Starch and sucrose metabolism: 11, 23
- Citrate cycle (TCA cycle): 11, 25
- Thiamine metabolism: 11, 16
- Glyoxylate and dicarboxylate metabolism: 11, 31
- Propanoate metabolism: 11, 30
- Riboflavin metabolism: 10, 14
- biotin biosynthesis I: 10, 19
- Tyrosine metabolism: 9, 22
- One carbon pool by folate: 9, 15
- Glutathione metabolism: 8, 18
- Valine, leucine and isoleucine degradation: 8, 12
- Biotin metabolism: 8, 14
- Peptidoglycan biosynthesis: 7, 10
- superpathway of chorismate metabolism: 7, 8
- Methane metabolism: 7, 24
- molybdenum cofactor biosynthesis: 7, 12
- Glycerophospholipid metabolism: 6, 14
- Nitrogen metabolism: 6, 14
- Butanoate metabolism: 6, 8
- Glycerolipid metabolism: 5, 43
- Ascorbate and aldarate metabolism: 5, 6
- Inositol phosphate metabolism: 5, 9
- Streptomycin biosynthesis: 5, 16
- Sulfur metabolism: 5, 17
- Lysine degradation: 4, 7
- Phosphonate and phosphinate metabolism: 4, 14
- beta-Alanine metabolism: 4, 22
- enterobacterial common antigen biosynthesis: 4, 8
- Taurine and hypotaurine metabolism: 3, 8
- Aminobenzoate degradation: 3, 10
- Carbon fixation in photosynthetic organisms: 3, 23
- D-Glutamine and D-glutamate metabolism: 3, 6
- autoinducer AI-2 degradation: 3, 6
- Biosynthesis of siderophore group nonribosomal peptides: 2, 6
- glycerol-3-phosphate to cytochrome bo oxidase electron transfer: 2, 8
- Lipid A-core biosynthesis (E. coli K-12): 2, 4
- 2-deoxy-D-glucose 6-phosphate degradation: 2, 4
- catechol degradation to beta-ketoadipate: 2, 4
- Carbon fixation pathways in prokaryotes: 2, 16
- Lipoic acid metabolism: 2, 4
- adenosylcobalamin biosynthesis II (aerobic): 2, 2
- D-Alanine metabolism: 2, 12
- aerobic respiration I (cytochrome c): 2, 24
- Synthesis and degradation of ketone bodies: 2, 6
- Biosynthesis of unsaturated fatty acids: 2, 3
- long-chain fatty acid activation: 2, 2
- Tryptophan metabolism: 2, 2
- thiazole biosynthesis II (aerobic bacteria): 2, 4
- superpathway of fucose and rhamnose degradation: 2, 6
- bis(guanylyl molybdenum cofactor) biosynthesis: 2, 2
- thiazole biosynthesis I (facultative anaerobic bacteria): 2, 3
- methylglyoxal degradation VI: 1, 2
- S-adenosyl-L-methionine cycle I: 1, 1
- superpathway of (Kdo)2-lipid A biosynthesis: 1, 6
- (aminomethyl)phosphonate degradation: 1, 4
- D-arabinose degradation II: 1, 1
- spermine and spermidine degradation I: 1, 2
- sporopollenin precursors biosynthesis: 1, 2
- Cyanoamino acid metabolism: 1, 2
- Steroid hormone biosynthesis: 1, 6
- mixed acid fermentation: 1, 12
- ketogluconate metabolism: 1, 1
- L-lysine biosynthesis I: 1, 2
- glycerol degradation I: 1, 4
- superpathway of phospholipid biosynthesis I (bacteria): 1, 2
- 1,3-propanediol biosynthesis (engineered): 1, 4
- L-idonate degradation: 1, 6
- superoxide radicals degradation: 1, 4
- choline-O-sulfate degradation: 1, 2
- TCA cycle VII (acetate-producers): 1, 4
- glucose and glucose-1-phosphate degradation: 1, 4
- Butirosin and neomycin biosynthesis: 1, 2
- rubber biosynthesis: 1, 2
- glycerol degradation V: 1, 5
- formaldehyde oxidation II (glutathione-dependent): 1, 2
- heterolactic fermentation: 1, 2
- superpathway of methylglyoxal degradation: 1, 4
- vancomycin resistance I: 1, 2
- ophiobolin F biosynthesis: 1, 2
- Selenocompound metabolism: 1, 2
- L-methionine salvage from L-homocysteine: 1, 2
- pyruvate fermentation to hexanol (engineered): 1, 2
- pyruvate to cytochrome bo oxidase electron transfer: 1, 2
- Styrene degradation: 1, 2
- trehalose biosynthesis I: 1, 2
- superpathway of histidine, purine, and pyrimidine biosynthesis: 1, 2
- 9-decynoate biosynthesis: 1, 7
- muropeptide degradation: 1, 2
- sedoheptulose bisphosphate bypass: 1, 4
- pyruvate fermentation to ethanol II: 1, 1
- superpathway of purine nucleotides de novo biosynthesis II: 1, 2
- pentose phosphate pathway (oxidative branch) I: 1, 2
- aminopropanol phosphate biosynthesis II: 1, 1
- Xylene degradation: 1, 2
- base-degraded thiamine salvage: 1, 2
- cytidylyl molybdenum cofactor biosynthesis: 1, 2
- pyruvate fermentation to acetate and lactate I: 1, 5
- superpathway of branched chain amino acid biosynthesis: 1, 2
- L-ascorbate degradation I (bacterial, anaerobic): 1, 2
- ATP biosynthesis: 1, 17
- nitrate reduction I (denitrification): 1, 4
- thiamine diphosphate biosynthesis I (E. coli): 1, 2
- prenylated FMNH2 biosynthesis: 1, 4
- biotin biosynthesis II: 1, 2
- guanylyl molybdenum cofactor biosynthesis: 1, 2
- L-lysine degradation V: 1, 2
- arsenic detoxification (yeast): 1, 1
- superpathway of L-methionine biosynthesis (by sulfhydrylation): 1, 2
- methylerythritol phosphate pathway I: 1, 2
- 4-hydroxyphenylacetate degradation: 1, 2
- methylphosphonate degradation II: 1, 2
- lipoate biosynthesis and incorporation III (Bacillus): 1, 2
- Entner-Doudoroff pathway III (semi-phosphorylative): 1, 14
- thioredoxin pathway: 1, 2
- glycogen degradation I: 1, 6
- thiazole component of thiamine diphosphate biosynthesis I: 1, 2
- L-lysine degradation VII: 1, 0

Biomass reaction GramNegativeBiomass: 0.0121667 DNA + 0.544167 Protein + 0.191167 mRNA + 0.00160004 CoA + 0.00160004 ACP + 0.00160004 NAD + 0.00160004 NADP + 0.00160004 K+ + 0.00160004 Mg + 0.00160004 fe3 + 0.00160004 Ca2+ + 0.00160004 Cl- + 0.00160004 Co2+ + 0.00160004 Cu2+ + 0.00160004 FAD + 0.00160004 Fe2+ + 0.00160004 Mn2+ + 0.00160004 Sulfate + 0.00160004 Zn2+ + 0.00160004 Pyridoxal phosphate + 0.00160004 Riboflavin + 0.00160004 S-Adenosyl-L-methionine + 0.00160004 10-Formyltetrahydrofolate + 0.00160004 Tetrahydrofolate + 0.00160004 5-Methyltetrahydrofolate + 0.00160004 GSH + 0.00160004 Heme + 0.00160004 Siroheme + 0.00160004 Spermidine + 0.00160004 Putrescine + 0.00160004 TPP + 0.00160004 Ubiquinone-8 + 0.00160004 2-Demethylmenaquinone 8 + 0.00160004 Menaquinone 8 + 0.00160004 Calomide + 0.0248035 Stearoylcardiolipin (B. subtilis) + 0.0248035 Phosphatidylglycerol dioctadecanoyl + 0.0248035 phosphatidylethanolamine dioctadecanoyl + 0.0320793 Lauroyl-KDO2-lipid IV(A) + 0.0320793 Bactoprenyl diphosphate + 0.0320793 Peptidoglycan polymer (n subunits) + 40 ATP + 40 H2O => 0.00160004 apo-ACP + 39.9984 Phosphate + 0.00160004 Dimethylbenzimidazole + 0.00160004 Cobinamide + 0.0320793 Peptidoglycan polymer (n-1 subunits) + 40 ADP + 40 H+ + Biomass